# Cardiolipin Biosynthesis CL(13:0/13:0/a-13:0/i-15:0) (SMP0665760)

Organism: Rattus norvegicus
Category: Metabolite Pathway / Metabolic
Propagated by homology from SMP0225257

## Summary
Cardiolipin (CL) is an important component of the inner mitochondrial membrane where it constitutes about 20% of the total lipid composition. It is essential for the optimal function of numerous enzymes that are involved in mitochondrial energy metabolism (Wikipedia). Cardiolipin biosynthesis occurs mainly in the mitochondria, but there also exists an alternative synthesis route for CDP-diacylglycerol that takes place in the endoplasmic reticulum. This second route may supplement this pathway. All membrane-localized enzymes are coloured dark green in the image. First, dihydroxyacetone phosphate (or glycerone phosphate) from glycolysis is used by the cytosolic enzyme glycerol-3-phosphate dehydrogenase [NAD(+)] to synthesize sn-glycerol 3-phosphate. Second, the mitochondrial outer membrane enzyme glycerol-3-phosphate acyltransferase esterifies an acyl-group to the sn-1 position of sn-glycerol 3-phosphate to form 1-acyl-sn-glycerol 3-phosphate (lysophosphatidic acid or LPA). Third, the enzyme 1-acyl-sn-glycerol-3-phosphate acyltransferase converts LPA into phosphatidic acid (PA or 1,2-diacyl-sn-glycerol 3-phosphate) by esterifying an acyl-group to the sn-2 position of the glycerol backbone. PA is then transferred to the inner mitochondrial membrane to continue cardiolipin synthesis. Fourth, magnesium-dependent phosphatidate cytidylyltransferase catalyzes the conversion of PA into CDP-diacylglycerol. Fifth, CDP-diacylglycerol--glycerol-3-phosphate 3-phosphatidyltransferase synthesizes phosphatidylglycerophosphate (PGP). Sixth, phosphatidylglycerophosphatase and protein-tyrosine phosphatase dephosphorylates PGP to form phosphatidylglycerol (PG). Last, cardiolipin synthase catalyzes the synthesis of cardiolipin by transferring a phosphatidyl group from a second CDP-diacylglycerol to PG. It requires a divalent metal cation cofactor.

## References
PMID 15057822, PMID 22673903, PMID 15489334, PMID 15632090